Methane metabolism in Rhodospirillum centenum SW
Subsystem of KBase model GCF_000016185.1, a genome-scale metabolic model of Rhodospirillum centenum SW. It holds 3 reactions and 5 genes.
The model file names no subsystems; reactions are grouped by the subsystem or pathway that their identifiers have in BiGG, VMH, KEGG or MetaCyc, so a group may be only a fragment of its pathway.

- ATP + D-fructose-6-phosphate ⇌ ADP + H+ + D-fructose-1,6-bisphosphate in the cytosol. ATP:D-fructose-6-phosphate 1-phosphotransferase (EC 2.7.1.11), encoded by RC1_RS08885.
- H2O + D-fructose-1,6-bisphosphate → Phosphate + D-fructose-6-phosphate in the cytosol. D-Fructose-1,6-bisphosphate 1-phosphohydrolase (EC 3.1.3.11), encoded by RC1_RS06225 or RC1_RS19450.
- D-fructose-1,6-bisphosphate ⇌ Glycerone-phosphate + Glyceraldehyde3-phosphate in the cytosol. D-fructose-1,6-bisphosphate D-glyceraldehyde-3-phosphate-lyase (glycerone-phosphate-forming) (EC 4.1.2.13), encoded by RC1_RS19465 or RC1_RS08735.

Genes: RC1_RS08885, RC1_RS06225, RC1_RS19450, RC1_RS19465, RC1_RS08735